AGORA2 Streptococcus agalactiae MRI Z1 035: Fatty acid biosynthesis
Organism: Streptococcus agalactiae MRI Z1 035
3 reactions and 1 gene.

1. 3-Hydroxy-OPC4-CoA :NAD+ Oxidoreductase
   3-Hydroxy-OPC4-CoA + NAD+ ⇌ 3-Oxo-OPC4-CoA + H+ + NADH  (cytosol)
   Genes: SAG0144_RS121165

2. 3-Hydroxy-OPC6-CoA:NAD+ Oxidoreductase
   3-Hydroxy-OPC6-CoA + NAD+ ⇌ 3-Oxo-OPC6-CoA + H+ + NADH  (cytosol)
   Genes: SAG0144_RS121165

3. 3-Hydroxy-OPC8-CoA:NAD+ Oxidoreductase
   3-Hydroxy-OPC8-CoA + NAD+ ⇌ 3-Oxo-OPC8-CoA + H+ + NADH  (cytosol)
   Genes: SAG0144_RS121165